One subsystem of Clostridium thermocellum DSM1313 (TrinhLab/ctherm-gem), a genome-scale metabolic model of Acetivibrio thermocellus: 21 reactions and 38 genes.

- H2O + 4 Porphobilinogen_C10H14N2O4 => 4 NH3_H3N + Hydroxymethylbilane_C40H46N4O17 in the cytosol. porphobilinogen:(4-[2-carboxyethyl]-3-[carboxymethyl]pyrrol-2-yl)methyltransferase (hydrolysing); (EC 2.5.1.61), encoded by Clo1313_0110.
- Hydroxymethylbilane_C40H46N4O17 => H2O + Uroporphyrinogen III_C40H44N4O16 in the cytosol. Hydroxymethylbilane hydro-lyase(cyclizing) (EC 4.2.1.75), encoded by Clo1313_0111.
- 2 S-Adenosyl-L-methionine_C15H22N6O5S + Uroporphyrinogen III_C40H44N4O16 => 2 S-Adenosyl-L-homocysteine_C14H20N6O5S + H+_p+1 + Precorrin 2_C42H48N4O16 in the cytosol. S-adenosyl-L-methionine:uroporphyrin-III C-methyltransferase (EC 2.1.1.107), encoded by Clo1313_0111.
- 2 H2O + H+_p+1 + Porphobilinogen_C10H14N2O4 => 2 5-Aminolevulinate_C5H9NO3 in the cytosol. 5-aminolevulinate hydro-lyase (adding 5-aminolevulinate and cyclizing; porphobilinogen-forming) (EC 4.2.1.24), encoded by Clo1313_0112.
- 5-Aminolevulinate_C5H9NO3 <=> (S)-4-Amino-5-oxopentanoate_C5H9NO3 in the cytosol. (S)-4-Amino-5-oxopentanoate 4,5-aminomutase (EC 5.4.3.8), encoded by Clo1313_0113.
- Oxygen_O2 + 4 H+_p+1 + 4 Fe2+_Fe => 2 H2O + 4 Fe3+_Fe in the cytosol. Fe(II):oxygen oxidoreductase; (EC 1.16.3.1), encoded by Clo1313_2215.
- 2 H+_p+1 + Siroheme_C42H46N4O16.Fe <=> Sirohydrochlorin_C42H46N4O16 + Fe2+_Fe in the cytosol. S-Adenosyl-L-methionine:uroporphyrin-III C-methyltransferase (EC 4.99.1.4), encoded by Clo1313_0109.
- NADPH_C21H30N7O17P3 + H+_p+1 + L-Glutamyl-tRNA(Glu)_C20H28N6O13PR(C5H8O6PR)n => NADP+_C21H28N7O17P3 + tRNA(Glu)_C15H21N5O10PR(C5H8O6PR)n + (S)-4-Amino-5-oxopentanoate_C5H9NO3 in the cytosol. L-glutamate-semialdehyde: NADP+ oxidoreductase(L-glutamyl-tRNA(Glu)-forming) (EC 1.2.1.70), encoded by Clo1313_0108.
- ATP + L-Glutamate_C5H9NO4 + tRNA(Glu)_C15H21N5O10PR(C5H8O6PR)n => Diphosphate_H4O7P2 + AMP_C10H14N5O7P + L-Glutamyl-tRNA(Glu)_C20H28N6O13PR(C5H8O6PR)n in the cytosol. L-glutamate:tRNA(Glu) ligase (AMP-forming) (EC 6.1.1.17, 6.1.1.24), encoded by Clo1313_1578.
- GTP_C10H16N5O14P3 + Adenosyl cobinamide phosphate_C48H74N11O11P.C10H12N5O3.Co + H+_p+1 <=> Diphosphate_H4O7P2 + Adenosine-GDP-cobinamide_C58H86N16O18P2.C10H12N5O3.Co in the cytosol. adenosylcobinamide-phosphate guanylyltransferase (EC 2.7.7.62, 2.7.1.156), encoded by Clo1313_0702.
- alpha-Ribazole_C14H18N2O4 + Adenosine-GDP-cobinamide_C58H86N16O18P2.C10H12N5O3.Co => GMP_C10H14N5O8P + H+_p+1 + Cobamide coenzyme_C62H90N13O14P.C10H12N5O3.Co in the cytosol. adenosylcobinamide-GDP ribazoletransferase (EC 2.7.8.26), encoded by Clo1313_0703.
- NAD+_C21H27N7O14P2 + Precorrin 2_C42H48N4O16 => NADH_C21H29N7O14P2 + H+_p+1 + Sirohydrochlorin_C42H46N4O16 in the cytosol. S-Adenosyl-L-methionine:uroporphyrin-III C-methyltransferase (EC 1.3.1.76), encoded by Clo1313_0109.
- Nicotinate D-ribonucleotide_C11H14NO9P + Dimethylbenzimidazole_C9H10N2 => H+_p+1 + Nicotinate_C6H5NO2 + N1-(5-Phospho-alpha-D-ribosyl)-5,6-dimethylbenzimidazole_C14H19N2O7P in the cytosol. Nicotinate-nucleotide:dimethylbenzimidazole phospho-D-ribosyltransferase (EC 2.4.2.21), encoded by Clo1313_0960.
- H2O + N1-(5-Phospho-alpha-D-ribosyl)-5,6-dimethylbenzimidazole_C14H19N2O7P => Orthophosphate_H3O4P + alpha-Ribazole_C14H18N2O4 in the cytosol. alpha-Ribazole phosphatase (EC 3.1.3.73), encoded by Clo1313_1517 or Clo1313_1271 or Clo1313_0704 or Clo1313_0080.
- ATP + Cob(I)yrinate a,c diamide_C45H62N6O12.Co => Triphosphate_H5O10P3 + Adenosyl cobyrinate a,c diamide_C45H62N6O12.C10H12N5O3.Co in the cytosol. ATP:cob(I)yrinic acid-a,c-diamide Cobeta-adenosyltransferase (EC 2.5.1.17), encoded by Clo1313_1251.
- ATP + D-1-Aminopropan-2-ol O-phosphate_C3H10NO4P + Adenosyl cobyrinate hexaamide_C45H66N10O8.C10H12N5O3.Co => ADP_C10H15N5O10P2 + Orthophosphate_H3O4P + Adenosyl cobinamide phosphate_C48H74N11O11P.C10H12N5O3.Co in the cytosol. adenosylcobyric acid:(R)-1-aminopropan-2-yl phosphate ligase (EC 6.3.1.10), encoded by Clo1313_0701.
- 2 S-Adenosyl-L-methionine_C15H22N6O5S + Coproporphyrinogen III_C36H44N4O8 => 2 CO2_CO2 + 2 L-Methionine_C5H11NO2S + Protoporphyrinogen IX_C34H40N4O4 + 2 5'-Deoxyadenosine_C10H13N5O3 in the cytosol. coproporphyrinogen-III:S-adenosyl-L-methionine oxidoreductase(decarboxylating) (EC 1.3.99.22), encoded by Clo1313_0930 or Clo1313_0912 or Clo1313_0137 or Clo1313_0138 or Clo1313_0139 or Clo1313_0142 or Clo1313_0152 or Clo1313_0626 or Clo1313_0658 or Clo1313_0735 or Clo1313_0948 or Clo1313_1094 or Clo1313_1119 or Clo1313_1287 or Clo1313_1312 or Clo1313_1704 or Clo1313_1814 or Clo1313_1997 or Clo1313_2077 or Clo1313_2334 or Clo1313_2531.
- ATP + Cobinamide_C48H73N11O8.Co => Triphosphate_H5O10P3 + Adenosyl cobinamide_C48H73N11O8.C10H12N5O3.Co in the cytosol. ATP:cobinamide Cobeta-adenosyltransferase (EC 2.5.1.17), encoded by Clo1313_1251.
- ATP + Adenosyl cobinamide_C48H73N11O8.C10H12N5O3.Co => ADP_C10H15N5O10P2 + H+_p+1 + Adenosyl cobinamide phosphate_C48H74N11O11P.C10H12N5O3.Co in the cytosol. ATP:Adenosyl-cobinamide phosphotransferase (EC 2.7.1.156), encoded by Clo1313_0702.
- GTP_C10H16N5O14P3 + Adenosyl cobinamide_C48H73N11O8.C10H12N5O3.Co => GDP_C10H15N5O11P2 + Adenosyl cobinamide phosphate_C48H74N11O11P.C10H12N5O3.Co in the cytosol. adenosylcobinamide kinase (EC 2.7.1.156), encoded by Clo1313_0702.
- ATP + (R)-1-Aminopropan-2-ol_C3H9NO + Adenosyl cobyrinate hexaamide_C45H66N10O8.C10H12N5O3.Co => ADP_C10H15N5O10P2 + H+_p+1 + Orthophosphate_H3O4P + Adenosyl cobinamide_C48H73N11O8.C10H12N5O3.Co in the cytosol. adenosylcobyric acid:(R)-1-aminopropan-2-ol ligase (ADP-forming) (EC 6.3.1.10), encoded by Clo1313_0701.

Genes: Clo1313_0112, Clo1313_2215, Clo1313_0110, Clo1313_0113, Clo1313_0109, Clo1313_0111, Clo1313_0108, Clo1313_0960, Clo1313_1517, Clo1313_1271, Clo1313_0704, Clo1313_0080, Clo1313_1251, Clo1313_0702, Clo1313_0703, Clo1313_1578, Clo1313_0701, Clo1313_0930, Clo1313_0912, Clo1313_0137, Clo1313_0138, Clo1313_0139, Clo1313_0142, Clo1313_0152, Clo1313_0626, Clo1313_0658, Clo1313_0735, Clo1313_0948, Clo1313_1094, Clo1313_1119, Clo1313_1287, Clo1313_1312, Clo1313_1704, Clo1313_1814, Clo1313_1997, Clo1313_2077, Clo1313_2334, Clo1313_2531

Subsystem: Porphyrin and chlorophyll metabolism